Pathway: Nucleotide metabolism - Gluconobacter albidus
KEGG pathway gal01232
Organism: Gluconobacter albidus (Prokaryotes > Bacteria > Alphaproteobacteria > Gluconobacter)
Projected from a reference pathway through KEGG orthologs, so not all of it need apply to this organism.
Class: Pathway map

Deoxyribonucleotide biosynthesis, ADP/GDP/CDP/UDP => dATP/dGTP/dCTP/dUTP (module M00053, complete in this genome)
1) ADP => dADP. dADP + Thioredoxin disulfide + H2O <=> Thioredoxin + ADP (R02017, EC 1.17.4.1). Catalysed by ribonucleoside-diphosphate reductase alpha chain: A0U94_04070, A0U94_13220; ribonucleoside-diphosphate reductase beta chain: A0U94_04075.
2) dADP <=> dATP. ATP + dADP <=> ADP + dATP (R01137, EC 2.7.4.6). Catalysed by nucleoside-diphosphate kinase: ndk (A0U94_03765).
3) New starting compound: GDP => dGDP. dGDP + Thioredoxin disulfide + H2O <=> GDP + Thioredoxin (R02019, EC 1.17.4.1). Catalysed by ribonucleoside-diphosphate reductase alpha chain: A0U94_04070, A0U94_13220; ribonucleoside-diphosphate reductase beta chain: A0U94_04075.
4) dGDP <=> dGTP. ATP + dGDP <=> ADP + dGTP (R01857, EC 2.7.4.6). Catalysed by nucleoside-diphosphate kinase: ndk.
5) New starting compound: CDP => dCDP. dCDP + Thioredoxin disulfide + H2O <=> Thioredoxin + CDP (R02024, EC 1.17.4.1). Catalysed by ribonucleoside-diphosphate reductase alpha chain: A0U94_04070, A0U94_13220; ribonucleoside-diphosphate reductase beta chain: A0U94_04075.
6) dCDP <=> dCTP. ATP + dCDP <=> ADP + dCTP (R02326, EC 2.7.4.6). Catalysed by nucleoside-diphosphate kinase: ndk.
7) New starting compound: UDP <=> dUDP. dUDP + Thioredoxin disulfide + H2O <=> Thioredoxin + UDP (R02018, EC 1.17.4.1). Catalysed by ribonucleoside-diphosphate reductase alpha chain: A0U94_04070, A0U94_13220; ribonucleoside-diphosphate reductase beta chain: A0U94_04075.
8) dUDP <=> dUTP. ATP + dUDP <=> ADP + dUTP (R02331, EC 2.7.4.6). Catalysed by nucleoside-diphosphate kinase: ndk.

Pyrimidine deoxyribonucleotide biosynthesis, UDP => dTTP (module M00938, complete in this genome)
1) UDP <=> dUDP. Reaction R02018 (A0U94_04070, A0U94_13220, A0U94_04075), as in step 7 of module M00053.
2) dUDP <=> dUTP. Reaction R02331 (ndk), as in step 8 of module M00053.
3) dUTP => dUMP. dUTP + H2O <=> dUMP + Diphosphate (R02100, EC 3.6.1.23). Catalysed by dUTP diphosphatase: A0U94_06970.
4) dUMP => dTMP. 5,10-Methylenetetrahydrofolate + dUMP + NADPH + H+ <=> Tetrahydrofolate + dTMP + NADP+ (R06613, EC 2.1.1.148). Catalysed by thymidylate synthase (FAD): A0U94_10595.
5) dTMP => dTDP. ATP + dTMP <=> ADP + dTDP (R02094, EC 2.7.4.9). Catalysed by dTMP kinase: A0U94_07080.
6) dTDP <=> dTTP. ATP + dTDP <=> ADP + dTTP (R02093, EC 2.7.4.6). Catalysed by nucleoside-diphosphate kinase: ndk.

Guanine ribonucleotide biosynthesis, IMP => GDP,GTP (module M00050, complete in this genome)
1) IMP => Xanthosine 5'-phosphate. IMP + NAD+ + H2O <=> Xanthosine 5'-phosphate + NADH + H+ (R01130, EC 1.1.1.205). Catalysed by IMP dehydrogenase: A0U94_06195.
2) Xanthosine 5'-phosphate => GMP. ATP + Xanthosine 5'-phosphate + Ammonia <=> AMP + Diphosphate + GMP (R01230, EC 6.3.5.2). Catalysed by GMP synthase (glutamine-hydrolysing): guaA (A0U94_03860). Alternatively: ATP + Xanthosine 5'-phosphate + L-Glutamine + H2O <=> AMP + Diphosphate + GMP + L-Glutamate (R01231, EC 6.3.5.2). Catalysed by GMP synthase (glutamine-hydrolysing): guaA.
3) GMP <=> GDP. ATP + GMP <=> ADP + GDP (R00332, EC 2.7.4.8). Catalysed by guanylate kinase: A0U94_12580.
4) GDP <=> GTP. ATP + GDP <=> ADP + GTP (R00330, EC 2.7.4.6). Catalysed by nucleoside-diphosphate kinase: ndk.

Pyrimidine ribonucleotide biosynthesis, UMP => UDP/UTP,CDP/CTP (module M00052, complete in this genome)
1) UMP <=> UDP. ATP + UMP <=> ADP + UDP (R00158, EC 2.7.4.22). Catalysed by uridylate kinase: pyrH (A0U94_03165).
2) UDP <=> UTP. ATP + UDP <=> ADP + UTP (R00156, EC 2.7.4.6). Catalysed by nucleoside-diphosphate kinase: ndk.
3) UTP => CTP. ATP + UTP + Ammonia <=> ADP + Orthophosphate + CTP (R00571, EC 6.3.4.2). Catalysed by CTP synthase: A0U94_06285. Alternatively: ATP + UTP + L-Glutamine + H2O <=> ADP + Orthophosphate + CTP + L-Glutamate (R00573, EC 6.3.4.2). Catalysed by CTP synthase: A0U94_06285.
4) CTP <=> CDP. ATP + CDP <=> ADP + CTP (R00570, EC 2.7.4.6). Catalysed by nucleoside-diphosphate kinase: ndk.

Adenine ribonucleotide biosynthesis, IMP => ADP,ATP (module M00049, complete in this genome)
1) IMP => N6-(1,2-Dicarboxyethyl)-AMP. GTP + IMP + L-Aspartate <=> GDP + Orthophosphate + N6-(1,2-Dicarboxyethyl)-AMP (R01135, EC 6.3.4.4). Catalysed by adenylosuccinate synthase: A0U94_10480.
2) N6-(1,2-Dicarboxyethyl)-AMP => AMP. N6-(1,2-Dicarboxyethyl)-AMP <=> Fumarate + AMP (R01083, EC 4.3.2.2). Catalysed by adenylosuccinate lyase: A0U94_06375.
3) AMP <=> ADP. ATP + AMP <=> 2 ADP (R00127, EC 2.7.4.3). Catalysed by adenylate kinase: A0U94_08830.
4) ADP <=> ATP. ATP + NDP <=> ADP + Nucleoside triphosphate (R00331, EC 2.7.4.6). Catalysed by nucleoside-diphosphate kinase: ndk.

Guanine ribonucleotide degradation, GMP => Urate (module M00959, partly present)
1) GMP => Guanosine. Reaction R01227. No gene is listed for this step.
2) Guanosine <=> Guanine. Guanosine + Orthophosphate <=> Guanine + alpha-D-Ribose 1-phosphate (R02147, EC 2.4.2.1). Catalysed by purine-nucleoside/S-methyl-5'-thioadenosine phosphorylase / adenosine deaminase: A0U94_13325.
3) Guanine => Xanthine. Guanine + H2O <=> Xanthine + Ammonia (R01676, EC 3.5.4.3). Catalysed by guanine deaminase: A0U94_11960.
4) Xanthine => Urate. Xanthine + NAD+ + H2O <=> Urate + NADH + H+ (R02103, EC 1.17.1.4). Catalysed by xanthine dehydrogenase YagR molybdenum-binding subunit: A0U94_00100, A0U94_05095; xanthine dehydrogenase YagS FAD-binding subunit: A0U94_00105, A0U94_05100; xanthine dehydrogenase small subunit: A0U94_00945; xanthine dehydrogenase large subunit: A0U94_00950; xanthine dehydrogenase YagT iron-sulfur-binding subunit: A0U94_00110, A0U94_05105.

Further reactions
- Adenosine => Inosine. Adenosine + H2O <=> Inosine + Ammonia (R01560, EC 3.5.4.4). Catalysed by adenosine deaminase: A0U94_10540; purine-nucleoside/S-methyl-5'-thioadenosine phosphorylase / adenosine deaminase: A0U94_13325.
- Inosine <=> Hypoxanthine. Inosine + Orthophosphate <=> Hypoxanthine + alpha-D-Ribose 1-phosphate (R01863, EC 2.4.2.1). Catalysed by purine-nucleoside/S-methyl-5'-thioadenosine phosphorylase / adenosine deaminase: A0U94_13325.
- Hypoxanthine => Xanthine. Hypoxanthine + NAD+ + H2O <=> Xanthine + NADH + H+ (R01768, EC 1.17.1.4). Catalysed by xanthine dehydrogenase YagR molybdenum-binding subunit: A0U94_00100, A0U94_05095; xanthine dehydrogenase YagS FAD-binding subunit: A0U94_00105, A0U94_05100; xanthine dehydrogenase small subunit: A0U94_00945; xanthine dehydrogenase large subunit: A0U94_00950; xanthine dehydrogenase YagT iron-sulfur-binding subunit: A0U94_00110, A0U94_05105.
- Adenine <=> AMP. AMP + Diphosphate <=> Adenine + 5-Phospho-alpha-D-ribose 1-diphosphate (R00190, EC 2.4.2.7). Catalysed by adenine phosphoribosyltransferase: A0U94_11665.
- Adenine => Hypoxanthine. Adenine + H2O <=> Hypoxanthine + Ammonia (R01244, EC 3.5.4.2). Catalysed by adenine deaminase: A0U94_02680.
- dGTP => Deoxyguanosine. dGTP + H2O <=> Deoxyguanosine + Triphosphate (R01856, EC 3.1.5.1). Catalysed by dGTPase: A0U94_02850.
- Guanine => GMP. GMP + Diphosphate <=> Guanine + 5-Phospho-alpha-D-ribose 1-diphosphate (R01229, EC 2.4.2.22). Catalysed by xanthine phosphoribosyltransferase: A0U94_07875.
- dGMP <=> dGDP. ATP + dGMP <=> ADP + dGDP (R02090, EC 2.7.4.8). Catalysed by guanylate kinase: A0U94_12580.
- Uracil => UMP. UMP + Diphosphate <=> Uracil + 5-Phospho-alpha-D-ribose 1-diphosphate (R00966, EC 2.4.2.9). Catalysed by uracil phosphoribosyltransferase: A0U94_08685.
- CMP <=> CDP. ATP + CMP <=> ADP + CDP (R00512, EC 2.7.4.25). Catalysed by CMP/dCMP kinase: A0U94_01200.
- Cytidine => Uridine. Cytidine + H2O <=> Uridine + Ammonia (R01878, EC 3.5.4.5). Catalysed by cytidine deaminase: A0U94_03830.
- dUMP => dUDP. ATP + dUMP <=> ADP + dUDP (R02098, EC 2.7.4.9). Catalysed by dTMP kinase: A0U94_07080.
- Deoxyuridine => dUMP. ATP + Deoxyuridine <=> ADP + dUMP (R02099, EC 2.7.1.21). Catalysed by thymidine kinase: A0U94_08365.
- dCMP <=> dCDP. ATP + dCMP <=> ADP + dCDP (R01665, EC 2.7.4.25). Catalysed by CMP/dCMP kinase: A0U94_01200.
- Deoxycytidine => Deoxyuridine. Deoxycytidine + H2O <=> Deoxyuridine + Ammonia (R02485, EC 3.5.4.5). Catalysed by cytidine deaminase: A0U94_03830.
- dCTP => dUTP. dCTP + H2O <=> dUTP + Ammonia (R02325, EC 3.5.4.13). Catalysed by dCTP deaminase: dcd (A0U94_11740).
- Thymidine => dTMP. ATP + Thymidine <=> ADP + dTMP (R01567, EC 2.7.1.21). Catalysed by thymidine kinase: A0U94_08365.
- dTTP => dTMP. dTTP + H2O <=> dTMP + Diphosphate (R11323, EC 3.6.1.9, 3.6.1.-). Catalysed by nucleoside triphosphate diphosphatase: A0U94_10505; nucleoside triphosphate pyrophosphatase: A0U94_12620, A0U94_12770.
- Adenosine <=> Adenine. Adenosine + Orthophosphate <=> Adenine + alpha-D-Ribose 1-phosphate (R01561, EC 2.4.2.1). Catalysed by purine-nucleoside/S-methyl-5'-thioadenosine phosphorylase / adenosine deaminase: A0U94_13325.
- Xanthine => Xanthosine 5'-phosphate. Xanthosine 5'-phosphate + Diphosphate <=> Xanthine + 5-Phospho-alpha-D-ribose 1-diphosphate (R02142, EC 2.4.2.22). Catalysed by xanthine phosphoribosyltransferase: A0U94_07875.
- ATP => AMP. ATP + H2O <=> AMP + Diphosphate (R00087, EC 3.6.1.9). Catalysed by nucleoside triphosphate diphosphatase: A0U94_10505.
- GTP => GMP. GTP + H2O <=> GMP + Diphosphate (R00426, EC 3.6.1.9). Catalysed by nucleoside triphosphate diphosphatase: A0U94_10505.
- UTP => UMP. UTP + H2O <=> UMP + Diphosphate (R00662, EC 3.6.1.9, 3.6.1.-). Catalysed by nucleoside triphosphate diphosphatase: A0U94_10505; nucleoside triphosphate pyrophosphatase: A0U94_12620, A0U94_12770.
- CTP => CMP. CTP + H2O <=> CMP + Diphosphate (R00515, EC 3.6.1.9, 3.6.1.-). Catalysed by nucleoside triphosphate diphosphatase: A0U94_10505; nucleoside triphosphate pyrophosphatase: A0U94_12620, A0U94_12770.
- XTP => Xanthosine 5'-phosphate. XTP + H2O <=> Xanthosine 5'-phosphate + Diphosphate (R02720, EC 3.6.1.66). Catalysed by XTP/dITP diphosphohydrolase: A0U94_13940.
- dIDP <=> dITP. ATP + dIDP <=> ADP + dITP (R03530, EC 2.7.4.6). Catalysed by nucleoside-diphosphate kinase: ndk.
- dITP => 2'-Deoxyinosine 5'-phosphate. dITP + H2O <=> 2'-Deoxyinosine 5'-phosphate + Diphosphate (R03531, EC 3.6.1.66). Catalysed by XTP/dITP diphosphohydrolase: A0U94_13940.
- IDP <=> ITP. ATP + IDP <=> ADP + ITP (R00722, EC 2.7.4.6). Catalysed by nucleoside-diphosphate kinase: ndk.
- dAMP <=> dADP. ATP + dAMP <=> ADP + dADP (R01547, EC 2.7.4.3). Catalysed by adenylate kinase: A0U94_08830.
- Deoxyadenosine => Deoxyinosine. Deoxyadenosine + H2O <=> Deoxyinosine + Ammonia (R02556, EC 3.5.4.4). Catalysed by adenosine deaminase: A0U94_10540.

Modules complete in this genome
- Adenine ribonucleotide biosynthesis, IMP => ADP,ATP (M00049)
- Guanine ribonucleotide biosynthesis, IMP => GDP,GTP (M00050)
- Pyrimidine ribonucleotide biosynthesis, UMP => UDP/UTP,CDP/CTP (M00052)
- Deoxyribonucleotide biosynthesis, ADP/GDP/CDP/UDP => dATP/dGTP/dCTP/dUTP (M00053)
- Pyrimidine deoxyribonucleotide biosynthesis, UDP => dTTP (M00938)
